Path2Models BMID000000141848: Ascorbate and aldarate metabolism
Organism: Jannaschia sp. (strain CCS1)
7 reactions and 11 genes.
The model assigns no subsystems; reactions are grouped by the KEGG pathway of their KEGG reaction, so a group may be only a fragment of its pathway. Arrows are two-way because the pipeline did not curate directions.

1. 2,5-dioxopentanoate:NADP+ 5-oxidoreductase (MNXR5727_i), EC 1.2.1.-, 1.2.1.26, 1.2.1.3
   H2O + NADP(+) + 2,5-dioxopentanoate <=> 2 H(+) + 2-oxoglutarate + NADPH  (intracellular)
   Genes: Jann_0776 or Jann_0786 or Jann_3747 or Jann_4025 or Jann_4156

2. L-ribulose-5-phosphate 4-epimerase (MNXR4588_i), EC 5.1.3.4
   D-xylulose 5-phosphate(2-) <=> L-ribulose 5-phosphate(2-)  (intracellular)
   Genes: MetaCyc_GI1R_1397_MONOMER

3. R03277 (MNXR6097_i), EC 4.1.2.20
   pyruvate + 2-hydroxy-3-oxopropanoate <=> 2-dehydro-3-deoxy-D-glucarate(2-)  (intracellular)
   Genes: MetaCyc_GI1R_2184_MONOMER or MetaCyc_GI1R_4188_MONOMER

4. 5-Dehydro-4-deoxy-D-glucarate tartronate-semialdehyde-lyase (MNXR2674_i), EC 4.1.2.20
   pyruvate + 2-hydroxy-3-oxopropanoate <=> 5-dehydro-4-deoxy-D-glucarate(2-)  (intracellular)
   Genes: MetaCyc_GI1R_2184_MONOMER or MetaCyc_GI1R_4188_MONOMER

5. UDP-glucose:NAD+ 6-oxidoreductase (MNXR24865_i), EC 1.1.1.22
   H2O + UDP-D-glucose(2-) + 2 NAD(+) <=> 3 H(+) + 2 NADH(2-) + UDP-alpha-D-glucuronate(3-)  (intracellular)
   Genes: Jann_0076 or MetaCyc_GI1R_76_MONOMER

6. L-galactose:NAD+ 1-oxidoreductase (MNXR26808_i), EC 1.1.1.122, 1.1.1.316
   H(+) + NADH(2-) + L-galactono-1,4-lactone <=> L-galactopyranose + NAD(+)  (intracellular)
   Genes: Jann_2111

7. D-Glucuronolactone:NAD+ oxidoreductase (MNXR31570_i), EC 1.2.1.3
   3 H(+) + NADH(2-) + D-glucarate <=> D-glucurono-6,3-lactone + 2 H2O + NAD(+)  (intracellular)
   Genes: Jann_0776 or Jann_0786 or Jann_3747 or Jann_4025 or Jann_4156

Genes: Jann_0076, MetaCyc_GI1R_76_MONOMER, Jann_0776, Jann_0786, Jann_3747, Jann_4025, Jann_4156, Jann_2111, MetaCyc_GI1R_1397_MONOMER, MetaCyc_GI1R_2184_MONOMER, MetaCyc_GI1R_4188_MONOMER